N-Glycan biosynthesis in Chlamydomonas reinhardtii
Subsystem of iCre1355_hetero (pramotec/GSMN_chlamy), a genome-scale metabolic model of Chlamydomonas reinhardtii. It holds 26 reactions and 23 genes.

1. chitobiosyldiphosphodolichol beta-mannosyltransferase
   GDP-D-mannose + PP-Dol(-a1)GlcNAc(4-b1)GlcNAc -> GDP + PP-Dol(-a1)GlcNAc(4-b1)GlcNAc(4-b1)Man + H+  (cytosol)
   Genes: Cre12.g516550.t1.2

2. alpha-1,3-mannosyltransferase (doldpglcnacglcnacmanman)
   GDP-D-mannose + PP-Dol(-a1)GlcNAc(4-b1)GlcNAc(4-b1)Man -> GDP + PP-Dol(-a1)GlcNAc(4-b1)GlcNAc(4-b1)Man(3-a1)Man + H+  (cytosol)
   Genes: Cre02.g095147.t1.1

3. alpha-1,6-mannosyltransferase (doldpglcnacglcnacman(man)man)
   GDP-D-mannose + PP-Dol(-a1)GlcNAc(4-b1)GlcNAc(4-b1)Man(3-a1)Man -> GDP + PP-Dol(-a1)GlcNAc(4-b1)GlcNAc(4-b1)Man[(6-a1)Man](3-a1)Man + H+  (cytosol)
   Genes: Cre02.g095147.t1.1

4. alpha-1,2-mannosyltransferase (doldpglcnacglcnacman(man)manman)
   PP-Dol(-a1)GlcNAc(4-b1)GlcNAc(4-b1)Man[(6-a1)Man](3-a1)Man + GDP-D-mannose -> PP-Dol(-a1)GlcNAc(4-b1)GlcNAc(4-b1)Man[(6-a1)Man](3-a1)Man(2-a1)Man + GDP + H+  (cytosol)
   Genes: Cre01.g058521.t1.1

5. alpha-1,2-mannosyltransferase (doldpglcnacglcnacman(man)manmanman)
   PP-Dol(-a1)GlcNAc(4-b1)GlcNAc(4-b1)Man[(6-a1)Man](3-a1)Man(2-a1)Man + GDP-D-mannose -> PP-Dol(-a1)GlcNAc(4-b1)GlcNAc(4-b1)Man[(6-a1)Man](3-a1)Man(2-a1)Man(2-a1)Man + GDP + H+  (cytosol)
   Genes: Cre01.g058521.t1.1

6. dolichyl-phosphate-mannose-glycolipid alpha-mannosyltransferase (doldpglcnacglcnacman(manman)manmanman)
   Dolichyl phosphate D-mannose + PP-Dol(-a1)GlcNAc(4-b1)GlcNAc(4-b1)Man[(6-a1)Man](3-a1)Man(2-a1)Man(2-a1)Man -> Dolichol phosphate + PP-Dol(-a1)GlcNAc(4-b1)GlcNAc(4-b1)Man[(6-a1)Man(3-a1)Man](3-a1)Man(2-a1)Man(2-a1)Man + H+  (cytosol)

7. alpha-1,2-mannosyltransferase (doldpglcnacglcnacman(manmanman)manmanman)
   Dolichyl phosphate D-mannose + PP-Dol(-a1)GlcNAc(4-b1)GlcNAc(4-b1)Man[(6-a1)Man(3-a1)Man](3-a1)Man(2-a1)Man(2-a1)Man -> Dolichol phosphate + PP-Dol(-a1)GlcNAc(4-b1)GlcNAc(4-b1)Man[(6-a1)Man(3-a1)Man(2-a1)Man](3-a1)Man(2-a1)Man(2-a1)Man + H+  (cytosol)

8. dolichyl-phosphate-mannose-glycolipid alpha-mannosyltransferase (doldpglcnacglcnacman(man(man)manman)manmanman)
   Dolichyl phosphate D-mannose + PP-Dol(-a1)GlcNAc(4-b1)GlcNAc(4-b1)Man[(6-a1)Man(3-a1)Man(2-a1)Man](3-a1)Man(2-a1)Man(2-a1)Man -> Dolichol phosphate + PP-Dol(-a1)GlcNAc(4-b1)GlcNAc(4-b1)Man[(6-a1)Man[(6-a1)Man](3-a1)Man(2-a1)Man](3-a1)Man(2-a1)Man(2-a1)Man + H+  (cytosol)

9. alpha-1,2-mannosyltransferase (doldpglcnacglcnacman(man(manman)manman)manmanman)
   Dolichyl phosphate D-mannose + PP-Dol(-a1)GlcNAc(4-b1)GlcNAc(4-b1)Man[(6-a1)Man[(6-a1)Man](3-a1)Man(2-a1)Man](3-a1)Man(2-a1)Man(2-a1)Man -> Dolichol phosphate + PP-Dol(-a1)GlcNAc(4-b1)GlcNAc(4-b1)Man[(6-a1)Man[(6-a1)Man(2-a1)Man](3-a1)Man(2-a1)Man](3-a1)Man(2-a1)Man(2-a1)Man + H+  (cytosol)

10. alpha-1,3-glucosyltransferase (doldpglcnacglcnacman(man(manman)manman)manmanmanglc)
   Dolichyl beta-D-glucosyl phosphate + PP-Dol(-a1)GlcNAc(4-b1)GlcNAc(4-b1)Man[(6-a1)Man[(6-a1)Man(2-a1)Man](3-a1)Man(2-a1)Man](3-a1)Man(2-a1)Man(2-a1)Man -> Dolichol phosphate + PP-Dol(-a1)GlcNAc(4-b1)GlcNAc(4-b1)Man[(6-a1)Man[(6-a1)Man(2-a1)Man](3-a1)Man(2-a1)Man](3-a1)Man(2-a1)Man(2-a1)Man(3-a1)Glc + H+  (cytosol)
   Genes: Cre16.g690150.t1.2

11. alpha-1,3-glucosyltransferase (doldpglcnacglcnacman(man(manman)manman)manmanmanglcglc)
   Dolichyl beta-D-glucosyl phosphate + PP-Dol(-a1)GlcNAc(4-b1)GlcNAc(4-b1)Man[(6-a1)Man[(6-a1)Man(2-a1)Man](3-a1)Man(2-a1)Man](3-a1)Man(2-a1)Man(2-a1)Man(3-a1)Glc -> Dolichol phosphate + PP-Dol(-a1)GlcNAc(4-b1)GlcNAc(4-b1)Man[(6-a1)Man[(6-a1)Man(2-a1)Man](3-a1)Man(2-a1)Man](3-a1)Man(2-a1)Man(2-a1)Man(3-a1)Glc(3-a1)Glc + H+  (cytosol)
   Genes: Cre09.g414250.t1.1

12. alpha-1,2-glucosyltransferase (doldpglcnacglcnacman(man(manman)manman)manmanmanglcglcglc)
   Dolichyl beta-D-glucosyl phosphate + PP-Dol(-a1)GlcNAc(4-b1)GlcNAc(4-b1)Man[(6-a1)Man[(6-a1)Man(2-a1)Man](3-a1)Man(2-a1)Man](3-a1)Man(2-a1)Man(2-a1)Man(3-a1)Glc(3-a1)Glc -> Dolichol phosphate + PP-Dol(-a1)GlcNAc(4-b1)GlcNAc(4-b1)Man[(6-a1)Man[(6-a1)Man(2-a1)Man](3-a1)Man(2-a1)Man](3-a1)Man(2-a1)Man(2-a1)Man(3-a1)Glc(3-a1)Glc(2-a1)Glc + H+  (cytosol)

13. dolichyl-diphosphooligosaccharide-protein glycotransferase
   protein-linked asparagine residue (N-glycosylation site) + PP-Dol(-a1)GlcNAc(4-b1)GlcNAc(4-b1)Man[(6-a1)Man[(6-a1)Man(2-a1)Man](3-a1)Man(2-a1)Man](3-a1)Man(2-a1)Man(2-a1)Man(3-a1)Glc(3-a1)Glc(2-a1)Glc -> Dolichyl diphosphate + Asn(-b1)GlcNAc(4-b1)GlcNAc(4-b1)Man[(6-a1)Man[(6-a1)Man(2-a1)Man](3-a1)Man(2-a1)Man](3-a1)Man(2-a1)Man(2-a1)Man(3-a1)Glc(3-a1)Glc(2-a1)Glc + 3 H+  (cytosol)
   Genes: Cre12.g523300.t1.2 and (Cre08.g368450.t1.2 or Cre08.g368450.t2.1) and Cre14.g614100.t1.2 and (Cre09.g387245.t1.1 or Cre07.g330100.t1.2)

14. mannosyl-oligosaccharide glucosidase (asnglcnacglcnacman(man(manman)manman)manmanmanglcglc) (glc-A)
   H2O + Asn(-b1)GlcNAc(4-b1)GlcNAc(4-b1)Man[(6-a1)Man[(6-a1)Man(2-a1)Man](3-a1)Man(2-a1)Man](3-a1)Man(2-a1)Man(2-a1)Man(3-a1)Glc(3-a1)Glc(2-a1)Glc -> alpha-D-glucose + Asn(-b1)GlcNAc(4-b1)GlcNAc(4-b1)Man[(6-a1)Man[(6-a1)Man(2-a1)Man](3-a1)Man(2-a1)Man](3-a1)Man(2-a1)Man(2-a1)Man(3-a1)Glc(3-a1)Glc  (cytosol)
   Genes: Cre13.g579734.t1.1

15. glucan 1,3-alpha-glucosidase (asnglcnacglcnacman(man(manman)manman)manmanmanglc) (glc-A)
   H2O + Asn(-b1)GlcNAc(4-b1)GlcNAc(4-b1)Man[(6-a1)Man[(6-a1)Man(2-a1)Man](3-a1)Man(2-a1)Man](3-a1)Man(2-a1)Man(2-a1)Man(3-a1)Glc(3-a1)Glc -> alpha-D-glucose + Asn(-b1)GlcNAc(4-b1)GlcNAc(4-b1)Man[(6-a1)Man[(6-a1)Man(2-a1)Man](3-a1)Man(2-a1)Man](3-a1)Man(2-a1)Man(2-a1)Man(3-a1)Glc  (cytosol)
   Genes: Cre03.g190500.t1.2

16. glucan 1,3-alpha-glucosidase (asnglcnacglcnacman(man(manman)manman)manmanman) (glc-A)
   H2O + Asn(-b1)GlcNAc(4-b1)GlcNAc(4-b1)Man[(6-a1)Man[(6-a1)Man(2-a1)Man](3-a1)Man(2-a1)Man](3-a1)Man(2-a1)Man(2-a1)Man(3-a1)Glc -> alpha-D-glucose + Asn(-b1)GlcNAc(4-b1)GlcNAc(4-b1)Man[(6-a1)Man[(6-a1)Man(2-a1)Man](3-a1)Man(2-a1)Man](3-a1)Man(2-a1)Man(2-a1)Man  (cytosol)
   Genes: Cre03.g190500.t1.2

17. mannosyl-oligosaccharide 1,2-alpha-mannosidase (asnglcnacglcnacman(man(man)man)man)
   Asn(-b1)GlcNAc(4-b1)GlcNAc(4-b1)Man[(6-a1)Man[(6-a1)Man(2-a1)Man](3-a1)Man(2-a1)Man](3-a1)Man(2-a1)Man(2-a1)Man + 4 H2O -> Asn(-b1)GlcNAc(4-b1)GlcNAc(4-b1)Man[(6-a1)Man[(6-a1)Man](3-a1)Man](3-a1)Man + 4 D-Mannose  (cytosol)
   Genes: (Cre07.g336600.t1.1 or Cre07.g336600.t2.1) or Cre06.g301600.t1.1

18. mannosyl-oligosaccharide 1,3-1,6-alpha-mannosidase (asnglcnacglcnacman(man)man)
   Asn(-b1)GlcNAc(4-b1)GlcNAc(4-b1)Man[(6-a1)Man[(6-a1)Man](3-a1)Man](3-a1)Man + 2 H2O -> Asn(-b1)GlcNAc(4-b1)GlcNAc(4-b1)Man[(6-a1)Man](3-a1)Man + 2 D-Mannose  (cytosol)
   Genes: Cre10.g437950.t1.2

19. glucan 1,3-alpha-glucosidase (asnglcnacglcnacman(man(manman)manman)manmanman) (glc-B)
   H2O + Asn(-b1)GlcNAc(4-b1)GlcNAc(4-b1)Man[(6-a1)Man[(6-a1)Man(2-a1)Man](3-a1)Man(2-a1)Man](3-a1)Man(2-a1)Man(2-a1)Man(3-a1)Glc -> beta-D-glucose + Asn(-b1)GlcNAc(4-b1)GlcNAc(4-b1)Man[(6-a1)Man[(6-a1)Man(2-a1)Man](3-a1)Man(2-a1)Man](3-a1)Man(2-a1)Man(2-a1)Man  (cytosol)
   Genes: Cre03.g190500.t1.2

20. glucan 1,3-alpha-glucosidase (asnglcnacglcnacman(man(manman)manman)manmanmanglc) (glc-B)
   H2O + Asn(-b1)GlcNAc(4-b1)GlcNAc(4-b1)Man[(6-a1)Man[(6-a1)Man(2-a1)Man](3-a1)Man(2-a1)Man](3-a1)Man(2-a1)Man(2-a1)Man(3-a1)Glc(3-a1)Glc -> beta-D-glucose + Asn(-b1)GlcNAc(4-b1)GlcNAc(4-b1)Man[(6-a1)Man[(6-a1)Man(2-a1)Man](3-a1)Man(2-a1)Man](3-a1)Man(2-a1)Man(2-a1)Man(3-a1)Glc  (cytosol)
   Genes: Cre03.g190500.t1.2

21. mannosyl-oligosaccharide glucosidase (asnglcnacglcnacman(man(manman)manman)manmanmanglcglc) (glc-B)
   H2O + Asn(-b1)GlcNAc(4-b1)GlcNAc(4-b1)Man[(6-a1)Man[(6-a1)Man(2-a1)Man](3-a1)Man(2-a1)Man](3-a1)Man(2-a1)Man(2-a1)Man(3-a1)Glc(3-a1)Glc(2-a1)Glc -> beta-D-glucose + Asn(-b1)GlcNAc(4-b1)GlcNAc(4-b1)Man[(6-a1)Man[(6-a1)Man(2-a1)Man](3-a1)Man(2-a1)Man](3-a1)Man(2-a1)Man(2-a1)Man(3-a1)Glc(3-a1)Glc  (cytosol)
   Genes: Cre13.g579734.t1.1

22. dolichyl-diphosphate phosphohydrolase, EC 3.6.1.43
   Dolichyl diphosphate + H2O -> Dolichol phosphate + Phosphate + H+  (cytosol)
   Genes: Cre06.g295250.t1.1

23. dolichyl-phosphate beta-D-mannosyltransferase
   GDP-D-mannose + Dolichol phosphate -> GDP + Dolichyl phosphate D-mannose  (cytosol)
   Genes: Cre03.g150950.t1.1

24. UDP-GlcNAc:dolichyl-phosphate N-acetylglucosaminephosphotransferase
   UDP-N-acetyl-D-glucosamine + Dolichol phosphate + 2 H+ -> UMP + PP-Dol(-a1)GlcNAc  (cytosol)
   Genes: Cre16.g663100.t1.1

25. UDP-GlcNAc:dolichyl-pyrophosphoryl-GlcNAc GlcNAc transferase
   UDP-N-acetyl-D-glucosamine + PP-Dol(-a1)GlcNAc -> UDP + PP-Dol(-a1)GlcNAc(4-b1)GlcNAc + H+  (cytosol)
   Genes: Cre13.g585850.t1.2 or Cre16.g669950.t1.2

26. dolichyl-phosphate beta-glucosyltransferase, EC 2.4.1.117
   UDP-glucose + Dolichol phosphate -> UDP + Dolichyl beta-D-glucosyl phosphate  (cytosol)
   Genes: Cre16.g652850.t1.2

Genes: Cre12.g516550.t1.2, Cre12.g523300.t1.2, Cre08.g368450.t1.2, Cre08.g368450.t2.1, Cre14.g614100.t1.2, Cre09.g387245.t1.1, Cre07.g330100.t1.2, Cre06.g295250.t1.1, Cre16.g690150.t1.2, Cre09.g414250.t1.1, Cre03.g150950.t1.1, Cre01.g058521.t1.1, Cre02.g095147.t1.1, Cre16.g663100.t1.1, Cre13.g585850.t1.2, Cre16.g669950.t1.2, Cre13.g579734.t1.1, Cre03.g190500.t1.2, Cre07.g336600.t1.1, Cre07.g336600.t2.1, Cre06.g301600.t1.1, Cre10.g437950.t1.2, Cre16.g652850.t1.2